Glyoxylate and dicarboxylate metabolism in an organism or community that the file does not name
Subsystem of HOT1A3_3OrMore_gapfill_model_SEED_model (wosnat/HOT1A3-model), a genome-scale metabolic model of an organism or community that the file does not name. It holds 7 reactions and 13 genes.
The model file names no subsystems; reactions are grouped by the subsystem or pathway that their identifiers have in BiGG, VMH, KEGG or MetaCyc, so a group may be only a fragment of its pathway.

1. isocitrate glyoxylate lyase succinate forming (rxn00336_c0), EC 4.1.3.1
   Isocitrate → Succinate + Glyoxalate  (cytosol_0)
   Genes: ACZ81_RS13685

2. 4 hydroxy 2 oxoglutarate glyoxylate lyase pyruvate forming (rxn00328_c0), EC 4.1.3.16, 4.1.3.42
   4-Hydroxy-2-oxoglutarate ⇌ Pyruvate + Glyoxalate  (cytosol_0)
   Genes: ACZ81_RS11890

3. hydroxypyruvate aldose ketose isomerase (rxn01015_c0), EC 5.3.1.22
   Hydroxypyruvate ⇌ Tartronate semialdehyde  (cytosol_0)
   Genes: ACZ81_RS01575

4. hydrogen-peroxide:hydrogen-peroxide oxidoreductase (rxn00006_c0), EC 1.11.1.21, 1.11.1.6
   2 H2O + O2 → 2 H2O2  (cytosol_0)
   Genes: ACZ81_RS11995 or ACZ81_RS16920 or ACZ81_RS16130 or ACZ81_RS02015

5. 10-Formyltetrahydrofolate amidohydrolase (rxn00691_c0), EC 3.5.1.10
   H2O + 10-Formyltetrahydrofolate → Formate + H+ + Tetrahydrofolate  (cytosol_0)
   Genes: ACZ81_RS01760

6. glycine synthase (rxn00908_c0), EC 1.4.4.2, 1.8.1.4, 2.1.2.10
   NAD + Glycine + Tetrahydrofolate → NADH + CO2 + NH3 + 5-10-Methylenetetrahydrofolate  (cytosol_0)
   Genes: ACZ81_RS14470 or ACZ81_RS14645 or ACZ81_RS14460

7. 2-Phosphoglycolate phosphohydrolase (rxn00980_c0), EC 3.1.3.18
   H2O + 2-Phosphoglycolate → Phosphate + Glycolate  (cytosol_0)
   Genes: ACZ81_RS08530 or ACZ81_RS10880